A KEGG organism pathway
Organism: Bifidobacterium breve UCC2003 (Prokaryotes > Bacteria > Actinomycetota > Bifidobacterium)
Derived from the reference map by orthology, which does not show that the pathway is active here.

[Reactions]
* L-Glutamate => gamma-L-Glutamyl-L-cysteine. ATP + L-Glutamate + L-Cysteine <=> ADP + Orthophosphate + gamma-L-Glutamyl-L-cysteine (R00894, EC 6.3.2.2). Catalysed by glutamate---cysteine ligase: gshA (Bbr_1444).
* Cys-Gly => Glycine + L-Cysteine. Cys-Gly + H2O <=> L-Cysteine + Glycine (R00899, EC 3.4.11.2). Catalysed by aminopeptidase N: pepN (Bbr_0511).
* R-S-Cysteinylglycine => S-Substituted L-cysteine + Glycine. R-S-Cysteinylglycine + H2O <=> S-Substituted L-cysteine + Glycine (R04951, EC 3.4.11.2). Catalysed by aminopeptidase N: pepN.
* NADP+ => NADPH. Isocitrate + NADP+ <=> 2-Oxoglutarate + CO2 + NADPH + H+ (R00267, EC 1.1.1.42). Catalysed by isocitrate dehydrogenase: icdA (Bbr_1110).
* NADP+ => NADPH. 6-Phospho-D-gluconate + NADP+ <=> D-Ribulose 5-phosphate + CO2 + NADPH + H+ (R01528, EC 1.1.1.44). Catalysed by 6-phosphogluconate dehydrogenase: gnt (Bbr_0232).
* NADP+ => NADPH. beta-D-Glucose 6-phosphate + NADP+ <=> D-Glucono-1,5-lactone 6-phosphate + NADPH + H+ (R02736, EC 1.1.1.363, 1.1.1.49). Catalysed by glucose-6-phosphate 1-dehydrogenase: zwf (Bbr_0235).

This pathway is Glutathione metabolism - Bifidobacterium breve UCC2003.
KEGG pathway bbru00480
Class: Metabolism > Metabolism of other amino acids
